blankName (saracardoso/Metabolic_Models): Oxidative phosphorylation
Organism: Homo sapiens
10 reactions and 100 genes.

1. MAR03975, EC 3.6.1.1
   H2O + PPi -> H+ + 2 Pi  (endoplasmic reticulum)
   Genes: LHPP or PPA2 or PRUNE1 or PPA1
   Evidence: PMID 10542310, 16300924

2. MAR03977, EC 3.6.1.1
   H2O + PPi -> H+ + 2 Pi  (cytosol)
   Genes: LHPP or PPA2 or PRUNE1 or PPA1
   Evidence: PMID 10542310, 16300924

3. MAR03979, EC 3.6.1.1
   H2O + PPi -> H+ + 2 Pi  (peroxisome)
   Genes: LHPP or PPA2 or PRUNE1 or PPA1
   Evidence: PMID 10542310, 16300924

4. MAR06911, EC 1.5.5.1
   FADH2 + ubiquinone <-> FAD + ubiquinol  (mitochondria)
   Genes: ETFB or ETFA or SDHC or ETFDH

5. MAR06912, EC 3.6.1.1
   H2O + PPi -> H+ + 2 Pi  (mitochondria)
   Genes: LHPP or PPA2 or PRUNE1 or PPA1
   Evidence: PMID 10542310, 16300924

6. MAR06916, EC 3.6.1.3, 3.6.1.5, 3.6.3.1, 3.6.3.10, 3.6.3.14, 3.6.3.8, 3.6.3.9, 3.6.4.3, 3.6.4.4, 3.6.4.6, 3.6.4.12, 3.6.4.13
   ADP [mitochondria] + Pi [mitochondria] + 3 H+ [inner mitochondria] -> ATP [mitochondria] + 2 H+ [mitochondria] + H2O [mitochondria]
   Genes: ATP5F1D and ATP5F1B and ATP5PB and ATP5F1E and ATP5MC2 and ATP5F1A and ATP5MC3 and ATP5PF and ATP5MJ and ATP5MC1 and ATP5F1C and ATP5MG and ATP5PD and ATP5ME and ATP5MK and MT-ATP6 and MT-ATP8 and ATP5MF and ATP5PO
   Evidence: PMID 2687158

7. MAR06921, EC 1.6.5.3
   5 H+ [mitochondria] + NADH [mitochondria] + ubiquinone [mitochondria] -> NAD+ [mitochondria] + ubiquinol [mitochondria] + 4 H+ [inner mitochondria]
   Genes: NDUFAB1 and NDUFS1 and NDUFB4 and NDUFB2 and NDUFB7 and NDUFC1 and NDUFS8 and NDUFS7 and NDUFB3 and NDUFA8 and NDUFA1 and NDUFA5 and NDUFA10 and NDUFA2 and NDUFB5 and NDUFA9 and NDUFB10 and NDUFS6 and NDUFB11 and NDUFB9 and NDUFC2 and NDUFS2 and NDUFV3 and NDUFS4 and NDUFB6 and NDUFB8 and NDUFV1 and NDUFS5 and NDUFA3 and NDUFA11 and NDUFV2 and NDUFB1 and NDUFA12 and NDUFA6 and NDUFA13 and COXFA4 and MT-ND6 and MT-ND2 and MT-ND5 and MT-ND3 and MT-ND4 and MT-ND1 and MT-ND4L and NDUFS3
   Evidence: PMID 8443209

8. MAR06914, EC 1.9.3.1
   4 ferrocytochrome C [mitochondria] + 8 H+ [mitochondria] + O2 [mitochondria] -> 4 ferricytochrome C [mitochondria] + 2 H2O [mitochondria] + 4 H+ [inner mitochondria]
   Genes: COX6A1 and COX7A2 and COX6B1 and COX7C and COX4I2 and COX4I1 and COX7B and COX5B and COX6A2 and COX6B2 and COX7A1 and COX6C and COX7B2 and COX8A and COX5A and COX8C and MT-CO2 and MT-CO1 and MT-CO3
   Evidence: PMID 3030416 Closed in the default model.

9. MAR06918, EC 1.10.2.2
   2 ferricytochrome C [mitochondria] + 2 H+ [mitochondria] + ubiquinol [mitochondria] -> 2 ferrocytochrome C [mitochondria] + ubiquinone [mitochondria] + 4 H+ [inner mitochondria]
   Genes: UQCRC1 and UQCR11 and UQCRC2 and UQCRB and UQCRQ and UQCRFS1 and UQCRH and CYC1 and UQCR10 and MT-CYB
   Evidence: PMID 459885

10. CYOOm3i
   4 ferrocytochrome C [mitochondria] + 7.92 H+ [mitochondria] + O2 [mitochondria] -> 4 ferricytochrome C [mitochondria] + 1.96 H2O [mitochondria] + 0.02 O2- [mitochondria] + 4 H+ [inner mitochondria]
   Genes: COX6A1 and COX7A2 and COX6B1 and COX7C and COX4I2 and COX4I1 and COX7B and COX5B and COX6A2 and COX6B2 and COX7A1 and COX6C and COX7B2 and COX8A and COX5A and COX8C and MT-CO2 and MT-CO1 and MT-CO3

Genes: LHPP, PPA2, PRUNE1, PPA1, ETFB, ETFA, SDHC, ETFDH, COX6A1, COX7A2, COX6B1, COX7C, COX4I2, COX4I1, COX7B, COX5B, COX6A2, COX6B2, COX7A1, COX6C, COX7B2, COX8A, COX5A, COX8C, MT-CO2, MT-CO1, MT-CO3, ATP5F1D, ATP5F1B, ATP5PB, ATP5F1E, ATP5MC2, ATP5F1A, ATP5MC3, ATP5PF, ATP5MJ, ATP5MC1, ATP5F1C, ATP5MG, ATP5PD, ATP5ME, ATP5MK, MT-ATP6, MT-ATP8, ATP5MF, ATP5PO, UQCRC1, UQCR11, UQCRC2, UQCRB, UQCRQ, UQCRFS1, UQCRH, CYC1, UQCR10, MT-CYB, NDUFAB1, NDUFS1, NDUFB4, NDUFB2, NDUFB7, NDUFC1, NDUFS8, NDUFS7, NDUFB3, NDUFA8, NDUFA1, NDUFA5, NDUFA10, NDUFA2, NDUFB5, NDUFA9, NDUFB10, NDUFS6, NDUFB11, NDUFB9, NDUFC2, NDUFS2, NDUFV3, NDUFS4, NDUFB6, NDUFB8, NDUFV1, NDUFS5, NDUFA3, NDUFA11, NDUFV2, NDUFB1, NDUFA12, NDUFA6, NDUFA13, COXFA4, MT-ND6, MT-ND2, MT-ND5, MT-ND3, MT-ND4, MT-ND1, MT-ND4L, NDUFS3